One subsystem of Oxford Tomato Core Model (corihart/Thesis_code), a genome-scale metabolic model of an organism or community that the file does not name: 8 reactions.

1. 3.2.1.48-RXN:NIL, EC 3.2.1.26
   SUCROSE + H2O -> GLC + FRU  (v_00)

2. 3.2.1.48-RXN:NIL, EC 3.2.1.26
   SUCROSE + H2O -> GLC + FRU  (c_00)

3. GLUC1PURIDYLTRANS-RXN:UTP--glucose-1-phosphate uridylyltransferase, EC 2.7.7.9
   0.85 H+ + GLC-1-P + 0.5 aUTP + 0.5 UTP <-> 0.35 aPPI + 0.65 PPI + UDP_GLUCOSE  (c_00)

4. SUCROSE-SYNTHASE-RXN:Sucrose synthase, EC 2.4.1.13
   SUCROSE + 0.5 H+ + 0.5 aUDP + 0.5 UDP -> UDP_GLUCOSE + FRU  (c_00)

5. 3.2.1.48-RXN:NIL, EC 3.2.1.26
   SUCROSE + H2O -> GLC + FRU  (v_12)

6. 3.2.1.48-RXN:NIL, EC 3.2.1.26
   SUCROSE + H2O -> GLC + FRU  (c_12)

7. GLUC1PURIDYLTRANS-RXN:UTP--glucose-1-phosphate uridylyltransferase, EC 2.7.7.9
   0.5 aUTP + 0.5 UTP + 0.85 H+ + GLC-1-P <-> 0.35 aPPI + 0.65 PPI + UDP_GLUCOSE  (c_12)

8. SUCROSE-SYNTHASE-RXN:Sucrose synthase, EC 2.4.1.13
   SUCROSE + 0.5 H+ + 0.5 aUDP + 0.5 UDP -> UDP_GLUCOSE + FRU  (c_12)

Subsystem: sucrose degradation III